L-phenylalanine biosynthesis I in an organism or community that the file does not name
Subsystem of filtered-Reactions.tbl (DriesClose/Validation-PaRMMoSaHN), a genome-scale metabolic model of an organism or community that the file does not name. It holds 6 reactions and 4 genes.

- 2-Oxoglutarate + L-Tryptophan <=> L-Glutamate + Indolepyruvate in the cytosol. L-Tryptophan:2-oxoglutarate aminotransferase (EC 2.6.1.1, 2.6.1.57, 2.6.1.27), encoded by EABAIN_00200 or EABAIN_00975 or EABAIN_10010.
- 2-Oxoglutarate + L-Phenylalanine <=> L-Glutamate + Phenylpyruvate in the cytosol. L-Phenylalanine:2-oxoglutarate aminotransferase (EC 2.6.1.1, 2.6.1.57, 2.6.1.27), encoded by EABAIN_00200 or EABAIN_00975 or EABAIN_10010.
- 2-Oxoglutarate + 5-Hydroxy-L-tryptophan <=> L-Glutamate + 5-Hydroxyindolepyruvate in the cytosol. 5-Hydroxy-L-tryptophan:2-oxoglutarate aminotransferase (EC 2.6.1.1, 2.6.1.57, 2.6.1.27), encoded by EABAIN_00200 or EABAIN_00975 or EABAIN_10010.
- H+ + Pretyrosine => H2O + CO2 + L-Phenylalanine in the cytosol. L-arogenate hydro-lyase (decarboxylating; L-phenylalanine-forming) (EC 4.2.1.51), encoded by EABAIN_09510.
- Chorismate => Prephenate in the cytosol. Chorismate pyruvatemutase (EC 5.4.99.5), encoded by EABAIN_09510.
- H+ + Prephenate => H2O + CO2 + Phenylpyruvate in the cytosol. prephenate hydro-lyase (decarboxylating; phenylpyruvate-forming) (EC 4.2.1.51), encoded by EABAIN_09510.

Genes: EABAIN_00200, EABAIN_00975, EABAIN_10010, EABAIN_09510